modelPP_hLF (edkerk/pcSecYeastSpecies): Reactions with no subsystem (part 73 of 115)
Organism: Komagataella phaffii GS115
18092 reactions and 849 genes.

14949. r_PAS_chr4_0709_subunit_degradation
   1393 H2O + 1393 ATP + PAS_chr4_0709_subunit -> 1393 H+ + 1393 Phosphate + 28 L-Glutamine + 79 L-Glutamate + 1393 ADP + 19 L-Methionine + 59 L-Serine + 56 L-Alanine + 76 L-Aspartate + 58 Glycine + 45 L-Asparagine + 55 L-Arginine + 23 L-Tryptophan + 45 L-Phenylalanine + 90 L-Lysine + 49 L-Tyrosine + 62 L-Threonine + 8 L-Cysteine + 97 L-Leucine + 18 L-Histidine + 82 L-Valine + 51 L-Proline + 73 L-Isoleucine  (cytoplasm)

14950. PAS_chr4_0712_Post_translation_PSTA_sec_RAC_complex
   PAS_chr4_0712_peptide -> PAS_chr4_0712_translocate_1  (cytoplasm)

14951. PAS_chr4_0712_Post_translation_PSTA_sec_Ssa1_Ydj1_Snl1_complex
   H2O + ATP + PAS_chr4_0712_translocate_1 -> H+ + Phosphate + ADP + PAS_chr4_0712_translocate_2  (cytoplasm)

14952. PAS_chr4_0712_Post_translation_PSTA_sec_SEC61SEC63C_complex
   PAS_chr4_0712_translocate_2 -> PAS_chr4_0712_translocate_3  (cytoplasm)

14953. PAS_chr4_0712_OG_EROG_Pmt2p_Pmt5p_Pmt1p_Pmt6p_Pmt4p_complex ER O-glycosylation
   2 Dolichyl phosphate D-mannose + PAS_chr4_0712 -> 2 Dolichyl phosphate + PAS_chr4_0712_OG_M1  (endoplasmic reticulum)

14954. PAS chr4 0712 OG M1 ERAD misfold sec Kar2p complex
   12 ATP + 12 H2O + PAS_chr4_0712_OG_M1 -> 12 ADP + 12 Phosphate + 12 H+ + PAS_chr4_0712_OG_M1_misf  (endoplasmic reticulum)

14955. PAS chr4 0712 OG M1 ERAD2B
   PAS_chr4_0712_OG_M1_misf -> PAS_chr4_0712_OG_M1_misf_G1  (endoplasmic reticulum)

14956. PAS_chr4_0712_OG_M1_ER no real function3
   PAS_chr4_0712_OG_M1_misf_G1 -> PAS_chr4_0712_OG_M1_misf_G2  (endoplasmic reticulum)

14957. PAS_chr4_0712_OG_M1_ER no real function4
   PAS_chr4_0712_OG_M1_misf_G2 -> PAS_chr4_0712_OG_M1_misf_G3  (endoplasmic reticulum)

14958. PAS chr4 0712 OG M1 GPImisfoldII
   PAS_chr4_0712_OG_M1_misf_G3 -> PAS_chr4_0712_OG_M1_misf_G4  (endoplasmic reticulum)

14959. PAS chr4 0712 OG M1 sec Ubc6p Ubc7p Hrd1p Hrd3p Der1p complex
   PAS_chr4_0712_OG_M1_misf_G4 -> PAS_chr4_0712_OG_M1_misf_G5  (endoplasmic reticulum)

14960. PAS chr4 0712 OG M1 ERADM2 sec Ubc6p Ubc7p Doa10p complex
   PAS_chr4_0712_OG_M1_misf_G4 -> PAS_chr4_0712_OG_M1_misf_G5  (endoplasmic reticulum)

14961. PAS chr4 0712 OG M1 cycle accumulation
   PAS_chr4_0712_OG_M1_misf -> PAS_chr4_0712_OG_M1_misf2  (endoplasmic reticulum)

14962. PAS chr4 0712 OG M1 cycle accumulation sec acc kar2p complex
   120 ATP + 120 H2O + PAS_chr4_0712_OG_M1_misf2 -> 120 ADP + 120 Phosphate + 120 H+ + PAS_chr4_0712_OG_M1_misfolding_acc  (endoplasmic reticulum)

14963. PAS_chr4_0712_OG_M1_COPII_TransM_ERGL1B_sec_Sec12p_Sar1p_Sec23p_Sec24p_Bet1p_Bos1p_complex Pre budding complex forming for soluble proteins
   H2O + GTP + PAS_chr4_0712_OG_M1 -> Phosphate + H+ + GDP + PAS_chr4_0712_OG_M1_COP_coated  (endoplasmic reticulum)

14964. PAS_chr4_0712_OG_M1_COPII_TransM_ERGL1B_sec_Sec12p_Sar1p_Shl23p_Lst1p_Bet1p_Bos1p_complex Pre budding complex forming for soluble proteins
   H2O + GTP + PAS_chr4_0712_OG_M1 -> Phosphate + H+ + GDP + PAS_chr4_0712_OG_M1_COP_coated  (endoplasmic reticulum)

14965. PAS_chr4_0730 folding into c
   PAS_chr4_0730_peptide -> PAS_chr4_0730_folding  (cytoplasm)

14966. PAS_chr4_0730 Misfolding
   PAS_chr4_0730_folding -> PAS_chr4_0730_misfolding  (cytoplasm)

14967. PAS_chr4_0730 Misfolding
   PAS_chr4_0730_misfolding -> PAS_chr4_0730_subunit  (cytoplasm)

14968. r_PAS_chr4_0730_subunit_degradation
   304 H2O + 304 ATP + PAS_chr4_0730_subunit -> 304 H+ + 304 Phosphate + 5 L-Glutamine + 21 L-Glutamate + 304 ADP + 5 L-Methionine + 11 L-Serine + 11 L-Alanine + 15 L-Aspartate + 20 Glycine + 14 L-Asparagine + 7 L-Arginine + 3 L-Tryptophan + 16 L-Phenylalanine + 12 L-Lysine + 7 L-Tyrosine + 13 L-Threonine + 5 L-Cysteine + 16 L-Leucine + 7 L-Histidine + 20 L-Valine + 11 L-Proline + 16 L-Isoleucine  (cytoplasm)

14969. PAS_chr4_0731 folding into c
   PAS_chr4_0731_peptide -> PAS_chr4_0731_folding  (cytoplasm)

14970. PAS_chr4_0731 Misfolding
   PAS_chr4_0731_folding -> PAS_chr4_0731_misfolding  (cytoplasm)

14971. PAS_chr4_0731 Misfolding
   PAS_chr4_0731_misfolding -> PAS_chr4_0731_subunit  (cytoplasm)

14972. r_PAS_chr4_0731_subunit_degradation
   569 H2O + 569 ATP + PAS_chr4_0731_subunit -> 569 H+ + 569 Phosphate + 16 L-Glutamine + 41 L-Glutamate + 569 ADP + 12 L-Methionine + 28 L-Serine + 25 L-Alanine + 31 L-Aspartate + 32 Glycine + 9 L-Asparagine + 20 L-Arginine + 9 L-Phenylalanine + 44 L-Lysine + 9 L-Tyrosine + 23 L-Threonine + 4 L-Cysteine + 45 L-Leucine + 8 L-Histidine + 24 L-Valine + 26 L-Proline + 33 L-Isoleucine  (cytoplasm)

14973. PAS_chr4_0732_Post_translation_PSTA_sec_RAC_complex
   PAS_chr4_0732_peptide -> PAS_chr4_0732_translocate_1  (cytoplasm)

14974. PAS_chr4_0732_Post_translation_PSTA_sec_Ssa1_Ydj1_Snl1_complex
   H2O + ATP + PAS_chr4_0732_translocate_1 -> H+ + Phosphate + ADP + PAS_chr4_0732_translocate_2  (cytoplasm)

14975. PAS_chr4_0732_Post_translation_PSTA_sec_SEC61SEC63C_complex
   PAS_chr4_0732_translocate_2 -> PAS_chr4_0732_translocate_3  (cytoplasm)

14976. PAS_chr4_0732_ERNG_NG_OSTC_complex ER N-glycosylation
   (Glc)3(GlcNAc)2(Man)9(PP-Dol)1 + PAS_chr4_0732 -> Dolichyl phosphate + PAS_chr4_0732_G3M9  (endoplasmic reticulum)

14977. PAS_chr4_0732_ERNG_FLI_NG_Cwh41p_complex ER Glycan trimming I
   H2O + PAS_chr4_0732_G3M9 -> D-Glucose + PAS_chr4_0732_G2M9  (endoplasmic reticulum)

14978. PAS_chr4_0732_ERNG_FLII_NG_Rot2p_complex ER Glycan trimming II
   H2O + PAS_chr4_0732_G2M9 -> D-Glucose + PAS_chr4_0732_G1M9  (endoplasmic reticulum)

14979. PAS_chr4_0732_ERNG_FLIII_NG_Rot2p_complex ER Glycan trimming III
   H2O + PAS_chr4_0732_G1M9 -> D-Glucose + PAS_chr4_0732_M9  (endoplasmic reticulum)

14980. PAS_chr4_0732_ERNG_FLIV_NG_Mns1p_complex ER demanosylation I
   H2O + PAS_chr4_0732_M9 -> D-Mannose + PAS_chr4_0732_M8  (endoplasmic reticulum)

14981. PAS_chr4_0732_M8_COPII_TransM_ERGL1B_sec_Sec12p_Sar1p_Sec23p_Sec24p_Bet1p_Bos1p_complex Pre budding complex forming for soluble proteins
   H2O + GTP + PAS_chr4_0732_M8 -> Phosphate + H+ + GDP + PAS_chr4_0732_M8_COP_coated  (endoplasmic reticulum)

14982. PAS_chr4_0732_M8_COPII_TransM_ERGL1B_sec_Sec12p_Sar1p_Shl23p_Lst1p_Bet1p_Bos1p_complex Pre budding complex forming for soluble proteins
   H2O + GTP + PAS_chr4_0732_M8 -> Phosphate + H+ + GDP + PAS_chr4_0732_M8_COP_coated  (endoplasmic reticulum)

14983. PAS chr4 0732 M9 ERAD misfold sec Kar2p complex
   29 ATP + 29 H2O + PAS_chr4_0732_M9 -> 29 ADP + 29 Phosphate + 29 H+ + PAS_chr4_0732_M9_misf  (endoplasmic reticulum)

14984. PAS chr4 0732 M9 ERAD2B
   PAS_chr4_0732_M9_misf -> PAS_chr4_0732_M9_misf_G1  (endoplasmic reticulum)

14985. PAS_chr4_0732_M9_ER demanosylation_s_ERAD3A_sec_Mns1p_complex
   H2O + PAS_chr4_0732_M9_misf_G1 -> D-Mannose + PAS_chr4_0732_M9_misf_G2  (endoplasmic reticulum)

14986. PAS_chr4_0732_M9_ERNG_FL_NG_Htm1p_Pdi1P complex ER demanosylation
   H2O + PAS_chr4_0732_M9_misf_G2 -> D-Mannose + PAS_chr4_0732_M9_misf_G3  (endoplasmic reticulum)

14987. PAS chr4 0732 M9 GPImisfoldII
   PAS_chr4_0732_M9_misf_G3 -> PAS_chr4_0732_M9_misf_G4  (endoplasmic reticulum)

14988. PAS_chr4_0732_M9_Survaliancecplx formation of misfoled protein_Yos9p_Hrd3p_Hrd1p_Usa1p_Der1p
   PAS_chr4_0732_M9_misf_G4 -> PAS_chr4_0732_M9_misf_G5  (endoplasmic reticulum)

14989. PAS chr4 0732 M9 cycle accumulation
   PAS_chr4_0732_M9_misf -> PAS_chr4_0732_M9_misf2  (endoplasmic reticulum)

14990. PAS chr4 0732 M9 cycle accumulation sec acc kar2p complex
   290 ATP + 290 H2O + PAS_chr4_0732_M9_misf2 -> 290 ADP + 290 Phosphate + 290 H+ + PAS_chr4_0732_M9_misfolding_acc  (endoplasmic reticulum)

14991. PAS_chr4_0736 folding into c
   PAS_chr4_0736_peptide -> PAS_chr4_0736_folding  (cytoplasm)

14992. PAS_chr4_0736 Misfolding
   PAS_chr4_0736_folding -> PAS_chr4_0736_misfolding  (cytoplasm)

14993. PAS_chr4_0736 Misfolding
   PAS_chr4_0736_misfolding -> PAS_chr4_0736_subunit  (cytoplasm)

14994. r_PAS_chr4_0736_subunit_degradation
   573 H2O + 573 ATP + PAS_chr4_0736_subunit -> 573 H+ + 573 Phosphate + 16 L-Glutamine + 42 L-Glutamate + 573 ADP + 15 L-Methionine + 21 L-Serine + 28 L-Alanine + 28 L-Aspartate + 33 Glycine + 14 L-Asparagine + 32 L-Arginine + 3 L-Tryptophan + 14 L-Phenylalanine + 34 L-Lysine + 10 L-Tyrosine + 26 L-Threonine + 7 L-Cysteine + 31 L-Leucine + L-Histidine + 30 L-Valine + 25 L-Proline + 32 L-Isoleucine  (cytoplasm)

14995. PAS_chr4_0737_Post_translation_PSTA_sec_RAC_complex
   PAS_chr4_0737_peptide -> PAS_chr4_0737_translocate_1  (cytoplasm)

14996. PAS_chr4_0737_Post_translation_PSTA_sec_Ssa1_Ydj1_Snl1_complex
   H2O + ATP + PAS_chr4_0737_translocate_1 -> H+ + Phosphate + ADP + PAS_chr4_0737_translocate_2  (cytoplasm)

14997. PAS_chr4_0737_Post_translation_PSTA_sec_SEC61SEC63C_complex
   PAS_chr4_0737_translocate_2 -> PAS_chr4_0737_translocate_3  (cytoplasm)

14998. PAS_chr4_0737_OG_EROG_Pmt2p_Pmt5p_Pmt1p_Pmt6p_Pmt4p_complex ER O-glycosylation
   Dolichyl phosphate D-mannose + PAS_chr4_0737 -> Dolichyl phosphate + PAS_chr4_0737_OG_M1  (endoplasmic reticulum)

14999. PAS_chr4_0737_OG_M1_ERNG_NG_OSTC_complex ER N-glycosylation
   (Glc)3(GlcNAc)2(Man)9(PP-Dol)1 + PAS_chr4_0737_OG_M1 -> Dolichyl phosphate + PAS_chr4_0737_OG_M1_G3M9  (endoplasmic reticulum)

15000. PAS_chr4_0737_OG_M1_ERNG_FLI_NG_Cwh41p_complex ER Glycan trimming I
   H2O + PAS_chr4_0737_OG_M1_G3M9 -> D-Glucose + PAS_chr4_0737_OG_M1_G2M9  (endoplasmic reticulum)

15001. PAS_chr4_0737_OG_M1_ERNG_FLII_NG_Rot2p_complex ER Glycan trimming II
   H2O + PAS_chr4_0737_OG_M1_G2M9 -> D-Glucose + PAS_chr4_0737_OG_M1_G1M9  (endoplasmic reticulum)

15002. PAS_chr4_0737_OG_M1_ERNG_FLIII_NG_Rot2p_complex ER Glycan trimming III
   H2O + PAS_chr4_0737_OG_M1_G1M9 -> D-Glucose + PAS_chr4_0737_OG_M1_M9  (endoplasmic reticulum)

15003. PAS_chr4_0737_OG_M1_ERNG_FLIV_NG_Mns1p_complex ER demanosylation I
   H2O + PAS_chr4_0737_OG_M1_M9 -> D-Mannose + PAS_chr4_0737_OG_M1_M8  (endoplasmic reticulum)

15004. PAS_chr4_0737_OG_M1_M8_COPII_TransM_ERGL1B_sec_Sec12p_Sar1p_Sec23p_Sec24p_Bet1p_Bos1p_complex Pre budding complex forming for soluble proteins
   H2O + GTP + PAS_chr4_0737_OG_M1_M8 -> Phosphate + H+ + GDP + PAS_chr4_0737_OG_M1_M8_COP_coated  (endoplasmic reticulum)

15005. PAS_chr4_0737_OG_M1_M8_COPII_TransM_ERGL1B_sec_Sec12p_Sar1p_Shl23p_Lst1p_Bet1p_Bos1p_complex Pre budding complex forming for soluble proteins
   H2O + GTP + PAS_chr4_0737_OG_M1_M8 -> Phosphate + H+ + GDP + PAS_chr4_0737_OG_M1_M8_COP_coated  (endoplasmic reticulum)

15006. PAS chr4 0737 OG M1 M9 ERAD misfold sec Kar2p complex
   8 ATP + 8 H2O + PAS_chr4_0737_OG_M1_M9 -> 8 ADP + 8 Phosphate + 8 H+ + PAS_chr4_0737_OG_M1_M9_misf  (endoplasmic reticulum)

15007. PAS chr4 0737 OG M1 M9 ERAD2B
   PAS_chr4_0737_OG_M1_M9_misf -> PAS_chr4_0737_OG_M1_M9_misf_G1  (endoplasmic reticulum)

15008. PAS_chr4_0737_OG_M1_M9_ER demanosylation_s_ERAD3A_sec_Mns1p_complex
   H2O + PAS_chr4_0737_OG_M1_M9_misf_G1 -> D-Mannose + PAS_chr4_0737_OG_M1_M9_misf_G2  (endoplasmic reticulum)

15009. PAS_chr4_0737_OG_M1_M9_ERNG_FL_NG_Htm1p_Pdi1P complex ER demanosylation
   H2O + PAS_chr4_0737_OG_M1_M9_misf_G2 -> D-Mannose + PAS_chr4_0737_OG_M1_M9_misf_G3  (endoplasmic reticulum)

15010. PAS chr4 0737 OG M1 M9 GPImisfoldII
   PAS_chr4_0737_OG_M1_M9_misf_G3 -> PAS_chr4_0737_OG_M1_M9_misf_G4  (endoplasmic reticulum)

15011. PAS_chr4_0737_OG_M1_M9_Survaliancecplx formation of misfoled protein_Yos9p_Hrd3p_Hrd1p_Usa1p_Der1p
   PAS_chr4_0737_OG_M1_M9_misf_G4 -> PAS_chr4_0737_OG_M1_M9_misf_G5  (endoplasmic reticulum)

15012. PAS chr4 0737 OG M1 M9 cycle accumulation
   PAS_chr4_0737_OG_M1_M9_misf -> PAS_chr4_0737_OG_M1_M9_misf2  (endoplasmic reticulum)

15013. PAS chr4 0737 OG M1 M9 cycle accumulation sec acc kar2p complex
   80 ATP + 80 H2O + PAS_chr4_0737_OG_M1_M9_misf2 -> 80 ADP + 80 Phosphate + 80 H+ + PAS_chr4_0737_OG_M1_M9_misfolding_acc  (endoplasmic reticulum)

15014. PAS_chr4_0743_Post_translation_PSTA_sec_RAC_complex
   PAS_chr4_0743_peptide -> PAS_chr4_0743_translocate_1  (cytoplasm)

15015. PAS_chr4_0743_Post_translation_PSTA_sec_Ssa1_Ydj1_Snl1_complex
   H2O + ATP + PAS_chr4_0743_translocate_1 -> H+ + Phosphate + ADP + PAS_chr4_0743_translocate_2  (cytoplasm)

15016. PAS_chr4_0743_Post_translation_PSTA_sec_SEC61SEC63C_complex
   PAS_chr4_0743_translocate_2 -> PAS_chr4_0743_translocate_3  (cytoplasm)

15017. PAS_chr4_0743_ERNG_NG_OSTC_complex ER N-glycosylation
   2 (Glc)3(GlcNAc)2(Man)9(PP-Dol)1 + PAS_chr4_0743 -> 2 Dolichyl phosphate + PAS_chr4_0743_G3M9  (endoplasmic reticulum)

15018. PAS_chr4_0743_ERNG_FLI_NG_Cwh41p_complex ER Glycan trimming I
   2 H2O + PAS_chr4_0743_G3M9 -> 2 D-Glucose + PAS_chr4_0743_G2M9  (endoplasmic reticulum)

15019. PAS_chr4_0743_ERNG_FLII_NG_Rot2p_complex ER Glycan trimming II
   2 H2O + PAS_chr4_0743_G2M9 -> 2 D-Glucose + PAS_chr4_0743_G1M9  (endoplasmic reticulum)

15020. PAS_chr4_0743_ERNG_FLIII_NG_Rot2p_complex ER Glycan trimming III
   2 H2O + PAS_chr4_0743_G1M9 -> 2 D-Glucose + PAS_chr4_0743_M9  (endoplasmic reticulum)

15021. PAS_chr4_0743_ERNG_FLIV_NG_Mns1p_complex ER demanosylation I
   2 H2O + PAS_chr4_0743_M9 -> 2 D-Mannose + PAS_chr4_0743_M8  (endoplasmic reticulum)

15022. PAS_chr4_0743_M8_COPII_TransM_ERGL1B_sec_Sec12p_Sar1p_Sec23p_Sec24p_Bet1p_Bos1p_complex Pre budding complex forming for soluble proteins
   H2O + GTP + PAS_chr4_0743_M8 -> Phosphate + H+ + GDP + PAS_chr4_0743_M8_COP_coated  (endoplasmic reticulum)

15023. PAS_chr4_0743_M8_COPII_TransM_ERGL1B_sec_Sec12p_Sar1p_Shl23p_Lst1p_Bet1p_Bos1p_complex Pre budding complex forming for soluble proteins
   H2O + GTP + PAS_chr4_0743_M8 -> Phosphate + H+ + GDP + PAS_chr4_0743_M8_COP_coated  (endoplasmic reticulum)

15024. PAS chr4 0743 M9 ERAD misfold sec Kar2p complex
   10 ATP + 10 H2O + PAS_chr4_0743_M9 -> 10 ADP + 10 Phosphate + 10 H+ + PAS_chr4_0743_M9_misf  (endoplasmic reticulum)

15025. PAS chr4 0743 M9 ERAD2B
   PAS_chr4_0743_M9_misf -> PAS_chr4_0743_M9_misf_G1  (endoplasmic reticulum)

15026. PAS_chr4_0743_M9_ER demanosylation_s_ERAD3A_sec_Mns1p_complex
   2 H2O + PAS_chr4_0743_M9_misf_G1 -> 2 D-Mannose + PAS_chr4_0743_M9_misf_G2  (endoplasmic reticulum)

15027. PAS_chr4_0743_M9_ERNG_FL_NG_Htm1p_Pdi1P complex ER demanosylation
   2 H2O + PAS_chr4_0743_M9_misf_G2 -> 2 D-Mannose + PAS_chr4_0743_M9_misf_G3  (endoplasmic reticulum)

15028. PAS chr4 0743 M9 GPImisfoldII
   PAS_chr4_0743_M9_misf_G3 -> PAS_chr4_0743_M9_misf_G4  (endoplasmic reticulum)

15029. PAS chr4 0743 M9 sec Ubc6p Ubc7p Hrd1p Hrd3p Der1p complex
   PAS_chr4_0743_M9_misf_G4 -> PAS_chr4_0743_M9_misf_G5  (endoplasmic reticulum)

15030. PAS chr4 0743 M9 ERADM2 sec Ubc6p Ubc7p Doa10p complex
   PAS_chr4_0743_M9_misf_G4 -> PAS_chr4_0743_M9_misf_G5  (endoplasmic reticulum)

15031. PAS chr4 0743 M9 cycle accumulation
   PAS_chr4_0743_M9_misf -> PAS_chr4_0743_M9_misf2  (endoplasmic reticulum)

15032. PAS chr4 0743 M9 cycle accumulation sec acc kar2p complex
   100 ATP + 100 H2O + PAS_chr4_0743_M9_misf2 -> 100 ADP + 100 Phosphate + 100 H+ + PAS_chr4_0743_M9_misfolding_acc  (endoplasmic reticulum)

15033. PAS_chr4_0777_Post_translation_PSTA_sec_RAC_complex
   PAS_chr4_0777_peptide -> PAS_chr4_0777_translocate_1  (cytoplasm)

15034. PAS_chr4_0777_Post_translation_PSTA_sec_Ssa1_Ydj1_Snl1_complex
   H2O + ATP + PAS_chr4_0777_translocate_1 -> H+ + Phosphate + ADP + PAS_chr4_0777_translocate_2  (cytoplasm)

15035. PAS_chr4_0777_Post_translation_PSTA_sec_SEC61SEC63C_complex
   PAS_chr4_0777_translocate_2 -> PAS_chr4_0777_translocate_3  (cytoplasm)

15036. PAS_chr4_0777_ERNG_NG_OSTC_complex ER N-glycosylation
   2 (Glc)3(GlcNAc)2(Man)9(PP-Dol)1 + PAS_chr4_0777 -> 2 Dolichyl phosphate + PAS_chr4_0777_G3M9  (endoplasmic reticulum)

15037. PAS_chr4_0777_ERNG_FLI_NG_Cwh41p_complex ER Glycan trimming I
   2 H2O + PAS_chr4_0777_G3M9 -> 2 D-Glucose + PAS_chr4_0777_G2M9  (endoplasmic reticulum)

15038. PAS_chr4_0777_ERNG_FLII_NG_Rot2p_complex ER Glycan trimming II
   2 H2O + PAS_chr4_0777_G2M9 -> 2 D-Glucose + PAS_chr4_0777_G1M9  (endoplasmic reticulum)

15039. PAS_chr4_0777_ERNG_FLIII_NG_Rot2p_complex ER Glycan trimming III
   2 H2O + PAS_chr4_0777_G1M9 -> 2 D-Glucose + PAS_chr4_0777_M9  (endoplasmic reticulum)

15040. PAS_chr4_0777_ERNG_FLIV_NG_Mns1p_complex ER demanosylation I
   2 H2O + PAS_chr4_0777_M9 -> 2 D-Mannose + PAS_chr4_0777_M8  (endoplasmic reticulum)

15041. PAS_chr4_0777_M8_COPII_TransM_ERGL1B_sec_Sec12p_Sar1p_Sec23p_Sec24p_Bet1p_Bos1p_complex Pre budding complex forming for soluble proteins
   H2O + GTP + PAS_chr4_0777_M8 -> Phosphate + H+ + GDP + PAS_chr4_0777_M8_COP_coated  (endoplasmic reticulum)

15042. PAS_chr4_0777_M8_COPII_TransM_ERGL1B_sec_Sec12p_Sar1p_Shl23p_Lst1p_Bet1p_Bos1p_complex Pre budding complex forming for soluble proteins
   H2O + GTP + PAS_chr4_0777_M8 -> Phosphate + H+ + GDP + PAS_chr4_0777_M8_COP_coated  (endoplasmic reticulum)

15043. PAS chr4 0777 M9 ERAD misfold sec Kar2p complex
   19 ATP + 19 H2O + PAS_chr4_0777_M9 -> 19 ADP + 19 Phosphate + 19 H+ + PAS_chr4_0777_M9_misf  (endoplasmic reticulum)

15044. PAS chr4 0777 M9 ERAD2B
   PAS_chr4_0777_M9_misf -> PAS_chr4_0777_M9_misf_G1  (endoplasmic reticulum)

15045. PAS_chr4_0777_M9_ER demanosylation_s_ERAD3A_sec_Mns1p_complex
   2 H2O + PAS_chr4_0777_M9_misf_G1 -> 2 D-Mannose + PAS_chr4_0777_M9_misf_G2  (endoplasmic reticulum)

15046. PAS_chr4_0777_M9_ERNG_FL_NG_Htm1p_Pdi1P complex ER demanosylation
   2 H2O + PAS_chr4_0777_M9_misf_G2 -> 2 D-Mannose + PAS_chr4_0777_M9_misf_G3  (endoplasmic reticulum)

15047. PAS chr4 0777 M9 GPImisfoldII
   PAS_chr4_0777_M9_misf_G3 -> PAS_chr4_0777_M9_misf_G4  (endoplasmic reticulum)

15048. PAS chr4 0777 M9 sec Ubc6p Ubc7p Hrd1p Hrd3p Der1p complex
   PAS_chr4_0777_M9_misf_G4 -> PAS_chr4_0777_M9_misf_G5  (endoplasmic reticulum)

15049. PAS chr4 0777 M9 ERADM2 sec Ubc6p Ubc7p Doa10p complex
   PAS_chr4_0777_M9_misf_G4 -> PAS_chr4_0777_M9_misf_G5  (endoplasmic reticulum)

15050. PAS chr4 0777 M9 cycle accumulation
   PAS_chr4_0777_M9_misf -> PAS_chr4_0777_M9_misf2  (endoplasmic reticulum)

15051. PAS chr4 0777 M9 cycle accumulation sec acc kar2p complex
   190 ATP + 190 H2O + PAS_chr4_0777_M9_misf2 -> 190 ADP + 190 Phosphate + 190 H+ + PAS_chr4_0777_M9_misfolding_acc  (endoplasmic reticulum)

15052. PAS_chr4_0780_Post_translation_PSTA_sec_RAC_complex
   PAS_chr4_0780_peptide -> PAS_chr4_0780_translocate_1  (cytoplasm)

15053. PAS_chr4_0780_Post_translation_PSTA_sec_Ssa1_Ydj1_Snl1_complex
   H2O + ATP + PAS_chr4_0780_translocate_1 -> H+ + Phosphate + ADP + PAS_chr4_0780_translocate_2  (cytoplasm)

15054. PAS_chr4_0780_Post_translation_PSTA_sec_SEC61SEC63C_complex
   PAS_chr4_0780_translocate_2 -> PAS_chr4_0780_translocate_3  (cytoplasm)

15055. PAS_chr4_0783 folding into c
   PAS_chr4_0783_peptide -> PAS_chr4_0783_folding  (cytoplasm)

15056. PAS_chr4_0783 Misfolding
   PAS_chr4_0783_folding -> PAS_chr4_0783_misfolding  (cytoplasm)

15057. PAS_chr4_0783 Misfolding
   PAS_chr4_0783_misfolding -> PAS_chr4_0783_subunit  (cytoplasm)

15058. r_PAS_chr4_0783_subunit_degradation
   807 H2O + 807 ATP + PAS_chr4_0783_subunit -> 807 H+ + 807 Phosphate + 19 L-Glutamine + 39 L-Glutamate + 807 ADP + 12 L-Methionine + 50 L-Serine + 57 L-Alanine + 42 L-Aspartate + 47 Glycine + 25 L-Asparagine + 25 L-Arginine + 13 L-Tryptophan + 18 L-Phenylalanine + 38 L-Lysine + 21 L-Tyrosine + 43 L-Threonine + 11 L-Cysteine + 55 L-Leucine + 12 L-Histidine + 40 L-Valine + 20 L-Proline + 35 L-Isoleucine  (cytoplasm)

15059. PAS_chr4_0784_Post_translation_PSTA_sec_RAC_complex
   PAS_chr4_0784_peptide -> PAS_chr4_0784_translocate_1  (cytoplasm)

15060. PAS_chr4_0784_Post_translation_PSTA_sec_Ssa1_Ydj1_Snl1_complex
   H2O + ATP + PAS_chr4_0784_translocate_1 -> H+ + Phosphate + ADP + PAS_chr4_0784_translocate_2  (cytoplasm)

15061. PAS_chr4_0784_Post_translation_PSTA_sec_SEC61SEC63C_complex
   PAS_chr4_0784_translocate_2 -> PAS_chr4_0784_translocate_3  (cytoplasm)

15062. PAS_chr4_0784_ERNG_NG_OSTC_complex ER N-glycosylation
   (Glc)3(GlcNAc)2(Man)9(PP-Dol)1 + PAS_chr4_0784 -> Dolichyl phosphate + PAS_chr4_0784_G3M9  (endoplasmic reticulum)

15063. PAS_chr4_0784_ERNG_FLI_NG_Cwh41p_complex ER Glycan trimming I
   H2O + PAS_chr4_0784_G3M9 -> D-Glucose + PAS_chr4_0784_G2M9  (endoplasmic reticulum)

15064. PAS_chr4_0784_ERNG_FLII_NG_Rot2p_complex ER Glycan trimming II
   H2O + PAS_chr4_0784_G2M9 -> D-Glucose + PAS_chr4_0784_G1M9  (endoplasmic reticulum)

15065. PAS_chr4_0784_ERNG_FLIII_NG_Rot2p_complex ER Glycan trimming III
   H2O + PAS_chr4_0784_G1M9 -> D-Glucose + PAS_chr4_0784_M9  (endoplasmic reticulum)

15066. PAS_chr4_0784_ERNG_FLIV_NG_Mns1p_complex ER demanosylation I
   H2O + PAS_chr4_0784_M9 -> D-Mannose + PAS_chr4_0784_M8  (endoplasmic reticulum)

15067. PAS_chr4_0784_M8_COPII_TransM_ERGL1B_sec_Sec12p_Sar1p_Sec23p_Sec24p_Bet1p_Bos1p_complex Pre budding complex forming for soluble proteins
   H2O + GTP + PAS_chr4_0784_M8 -> Phosphate + H+ + GDP + PAS_chr4_0784_M8_COP_coated  (endoplasmic reticulum)

15068. PAS_chr4_0784_M8_COPII_TransM_ERGL1B_sec_Sec12p_Sar1p_Shl23p_Lst1p_Bet1p_Bos1p_complex Pre budding complex forming for soluble proteins
   H2O + GTP + PAS_chr4_0784_M8 -> Phosphate + H+ + GDP + PAS_chr4_0784_M8_COP_coated  (endoplasmic reticulum)

15069. PAS chr4 0784 M9 ERAD misfold sec Kar2p complex
   8 ATP + 8 H2O + PAS_chr4_0784_M9 -> 8 ADP + 8 Phosphate + 8 H+ + PAS_chr4_0784_M9_misf  (endoplasmic reticulum)

15070. PAS chr4 0784 M9 ERAD2B
   PAS_chr4_0784_M9_misf -> PAS_chr4_0784_M9_misf_G1  (endoplasmic reticulum)

15071. PAS_chr4_0784_M9_ER demanosylation_s_ERAD3A_sec_Mns1p_complex
   H2O + PAS_chr4_0784_M9_misf_G1 -> D-Mannose + PAS_chr4_0784_M9_misf_G2  (endoplasmic reticulum)

15072. PAS_chr4_0784_M9_ERNG_FL_NG_Htm1p_Pdi1P complex ER demanosylation
   H2O + PAS_chr4_0784_M9_misf_G2 -> D-Mannose + PAS_chr4_0784_M9_misf_G3  (endoplasmic reticulum)

15073. PAS chr4 0784 M9 GPImisfoldII
   PAS_chr4_0784_M9_misf_G3 -> PAS_chr4_0784_M9_misf_G4  (endoplasmic reticulum)

15074. PAS chr4 0784 M9 sec Ubc6p Ubc7p Hrd1p Hrd3p Der1p complex
   PAS_chr4_0784_M9_misf_G4 -> PAS_chr4_0784_M9_misf_G5  (endoplasmic reticulum)

15075. PAS chr4 0784 M9 ERADM2 sec Ubc6p Ubc7p Doa10p complex
   PAS_chr4_0784_M9_misf_G4 -> PAS_chr4_0784_M9_misf_G5  (endoplasmic reticulum)

15076. PAS chr4 0784 M9 cycle accumulation
   PAS_chr4_0784_M9_misf -> PAS_chr4_0784_M9_misf2  (endoplasmic reticulum)

15077. PAS chr4 0784 M9 cycle accumulation sec acc kar2p complex
   80 ATP + 80 H2O + PAS_chr4_0784_M9_misf2 -> 80 ADP + 80 Phosphate + 80 H+ + PAS_chr4_0784_M9_misfolding_acc  (endoplasmic reticulum)

15078. PAS_chr4_0785 folding into c
   PAS_chr4_0785_peptide -> PAS_chr4_0785_folding  (cytoplasm)

15079. PAS_chr4_0785 Misfolding
   PAS_chr4_0785_folding -> PAS_chr4_0785_misfolding  (cytoplasm)

15080. PAS_chr4_0785 Misfolding
   PAS_chr4_0785_misfolding -> PAS_chr4_0785_subunit  (cytoplasm)

15081. r_PAS_chr4_0785_subunit_degradation
   482 H2O + 482 ATP + PAS_chr4_0785_subunit -> 482 H+ + 482 Phosphate + 12 L-Glutamine + 24 L-Glutamate + 482 ADP + 11 L-Methionine + 27 L-Serine + 30 L-Alanine + 23 L-Aspartate + 35 Glycine + 16 L-Asparagine + 21 L-Arginine + 8 L-Tryptophan + 10 L-Phenylalanine + 21 L-Lysine + 19 L-Tyrosine + 14 L-Threonine + 7 L-Cysteine + 20 L-Leucine + 11 L-Histidine + 19 L-Valine + 19 L-Proline + 25 L-Isoleucine  (cytoplasm)

15082. PAS_chr4_0786 folding into c
   PAS_chr4_0786_peptide -> PAS_chr4_0786_folding  (cytoplasm)

15083. PAS_chr4_0786 Misfolding
   PAS_chr4_0786_folding -> PAS_chr4_0786_misfolding  (cytoplasm)

15084. PAS_chr4_0786 Misfolding
   PAS_chr4_0786_misfolding -> PAS_chr4_0786_subunit  (cytoplasm)

15085. r_PAS_chr4_0786_subunit_degradation
   200 H2O + 200 ATP + PAS_chr4_0786_subunit -> 200 H+ + 200 Phosphate + 3 L-Glutamine + 6 L-Glutamate + 200 ADP + 2 L-Methionine + 9 L-Serine + 13 L-Alanine + 11 L-Aspartate + 25 Glycine + 8 L-Asparagine + 5 L-Arginine + 5 L-Phenylalanine + 8 L-Lysine + L-Tyrosine + 15 L-Threonine + 2 L-Cysteine + 7 L-Leucine + 7 L-Histidine + 14 L-Valine + 6 L-Proline + 8 L-Isoleucine  (cytoplasm)

15086. PAS_chr4_0790 folding into c
   PAS_chr4_0790_peptide -> PAS_chr4_0790_folding  (cytoplasm)

15087. PAS_chr4_0790 Misfolding
   PAS_chr4_0790_folding -> PAS_chr4_0790_misfolding  (cytoplasm)

15088. PAS_chr4_0790 Misfolding
   PAS_chr4_0790_misfolding -> PAS_chr4_0790_subunit  (cytoplasm)

15089. r_PAS_chr4_0790_subunit_degradation
   1409 H2O + 1409 ATP + PAS_chr4_0790_subunit -> 1409 H+ + 1409 Phosphate + 35 L-Glutamine + 67 L-Glutamate + 1409 ADP + 17 L-Methionine + 72 L-Serine + 38 L-Alanine + 84 L-Aspartate + 67 Glycine + 61 L-Asparagine + 48 L-Arginine + 21 L-Tryptophan + 59 L-Phenylalanine + 85 L-Lysine + 49 L-Tyrosine + 61 L-Threonine + 12 L-Cysteine + 92 L-Leucine + 28 L-Histidine + 68 L-Valine + 51 L-Proline + 70 L-Isoleucine  (cytoplasm)

15090. PAS_chr4_0806 signal peptide recognition
   PAS_chr4_0806_peptide -> PAS_chr4_0806_translocate_1  (cytoplasm)

15091. PAS_chr4_0806 signal peptide recognition
   PAS_chr4_0806_translocate_1 -> PAS_chr4_0806_translocate_2  (cytoplasm)

15092. Biding of PAS_chr4_0806-SRPC-SRC to the translocator SEC61C SRCPC and SRC dissociation
   2 H2O + 2 GTP + PAS_chr4_0806_translocate_2 -> H+ + 2 Phosphate + 2 GDP + PAS_chr4_0806_translocate_3  (cytoplasm)

15093. Biding of PAS_chr4_0806-SRPC-SRC to the translocator SEC61C alternative SRCPC and SRC dissociation
   2 H2O + 2 GTP + PAS_chr4_0806_translocate_2 -> H+ + 2 Phosphate + 2 GDP + PAS_chr4_0806_translocate_3  (cytoplasm)

15094. PAS_chr4_0806_ERNG_NG_OSTC_complex ER N-glycosylation
   2 (Glc)3(GlcNAc)2(Man)9(PP-Dol)1 + PAS_chr4_0806 -> 2 Dolichyl phosphate + PAS_chr4_0806_G3M9  (endoplasmic reticulum)

15095. PAS_chr4_0806_ERNG_FLI_NG_Cwh41p_complex ER Glycan trimming I
   2 H2O + PAS_chr4_0806_G3M9 -> 2 D-Glucose + PAS_chr4_0806_G2M9  (endoplasmic reticulum)

15096. PAS_chr4_0806_ERNG_FLII_NG_Rot2p_complex ER Glycan trimming II
   2 H2O + PAS_chr4_0806_G2M9 -> 2 D-Glucose + PAS_chr4_0806_G1M9  (endoplasmic reticulum)

15097. PAS_chr4_0806_ERNG_FLIII_NG_Rot2p_complex ER Glycan trimming III
   2 H2O + PAS_chr4_0806_G1M9 -> 2 D-Glucose + PAS_chr4_0806_M9  (endoplasmic reticulum)

15098. PAS_chr4_0806_ERNG_FLIV_NG_Mns1p_complex ER demanosylation I
   2 H2O + PAS_chr4_0806_M9 -> 2 D-Mannose + PAS_chr4_0806_M8  (endoplasmic reticulum)

15099. PAS_chr4_0806_M8_s_COPII_normal_ERGL1A_sec_Sec12p_Sar1p_Sec23p_Sec24p_Erv29p_Bet1p_Bos1p_complex Pre budding complex forming for soluble proteins
   H2O + GTP + PAS_chr4_0806_M8 -> Phosphate + H+ + GDP + PAS_chr4_0806_M8_COP_coated  (endoplasmic reticulum)

15100. PAS_chr4_0806_M8_s_COPII_normal_ERGL1A_sec_Sec12p_Sar1p_Shl23p_Lst1p_Erv29p_Bet1p_Bos1p_complex Pre budding complex forming for soluble proteins
   H2O + GTP + PAS_chr4_0806_M8 -> Phosphate + H+ + GDP + PAS_chr4_0806_M8_COP_coated  (endoplasmic reticulum)

15101. PAS chr4 0806 M9 ERAD misfold sec Kar2p complex
   17 ATP + 17 H2O + PAS_chr4_0806_M9 -> 17 ADP + 17 Phosphate + 17 H+ + PAS_chr4_0806_M9_misf  (endoplasmic reticulum)

15102. PAS chr4 0806 M9 ERAD2B
   PAS_chr4_0806_M9_misf -> PAS_chr4_0806_M9_misf_G1  (endoplasmic reticulum)

15103. PAS_chr4_0806_M9_ER demanosylation_s_ERAD3A_sec_Mns1p_complex
   2 H2O + PAS_chr4_0806_M9_misf_G1 -> 2 D-Mannose + PAS_chr4_0806_M9_misf_G2  (endoplasmic reticulum)

15104. PAS_chr4_0806_M9_ERNG_FL_NG_Htm1p_Pdi1P complex ER demanosylation
   2 H2O + PAS_chr4_0806_M9_misf_G2 -> 2 D-Mannose + PAS_chr4_0806_M9_misf_G3  (endoplasmic reticulum)

15105. PAS chr4 0806 M9 GPImisfoldII
   PAS_chr4_0806_M9_misf_G3 -> PAS_chr4_0806_M9_misf_G4  (endoplasmic reticulum)

15106. PAS_chr4_0806_M9_Survaliancecplx formation of misfoled protein_Yos9p_Hrd3p_Hrd1p_Usa1p_Der1p
   PAS_chr4_0806_M9_misf_G4 -> PAS_chr4_0806_M9_misf_G5  (endoplasmic reticulum)

15107. PAS chr4 0806 M9 cycle accumulation
   PAS_chr4_0806_M9_misf -> PAS_chr4_0806_M9_misf2  (endoplasmic reticulum)

15108. PAS chr4 0806 M9 cycle accumulation sec acc kar2p complex
   170 ATP + 170 H2O + PAS_chr4_0806_M9_misf2 -> 170 ADP + 170 Phosphate + 170 H+ + PAS_chr4_0806_M9_misfolding_acc  (endoplasmic reticulum)

15109. PAS_chr4_0815 folding into c
   PAS_chr4_0815_peptide -> PAS_chr4_0815_folding  (cytoplasm)

15110. PAS_chr4_0815 Misfolding
   PAS_chr4_0815_folding -> PAS_chr4_0815_misfolding  (cytoplasm)

15111. PAS_chr4_0815 Misfolding
   PAS_chr4_0815_misfolding -> PAS_chr4_0815_subunit  (cytoplasm)

15112. r_PAS_chr4_0815_subunit_degradation
   444 H2O + 444 ATP + PAS_chr4_0815_subunit -> 444 H+ + 444 Phosphate + 7 L-Glutamine + 19 L-Glutamate + 444 ADP + 5 L-Methionine + 23 L-Serine + 36 L-Alanine + 22 L-Aspartate + 27 Glycine + 18 L-Asparagine + 6 L-Arginine + L-Tryptophan + 15 L-Phenylalanine + 28 L-Lysine + 8 L-Tyrosine + 19 L-Threonine + 2 L-Cysteine + 33 L-Leucine + 4 L-Histidine + 32 L-Valine + 15 L-Proline + 23 L-Isoleucine  (cytoplasm)

15113. PAS_chr4_0816 folding into c
   PAS_chr4_0816_peptide -> PAS_chr4_0816_folding  (cytoplasm)

15114. PAS_chr4_0816 Misfolding
   PAS_chr4_0816_folding -> PAS_chr4_0816_misfolding  (cytoplasm)

15115. PAS_chr4_0816 Misfolding
   PAS_chr4_0816_misfolding -> PAS_chr4_0816_subunit  (cytoplasm)

15116. r_PAS_chr4_0816_subunit_degradation
   1015 H2O + 1015 ATP + PAS_chr4_0816_subunit -> 1015 H+ + 1015 Phosphate + 26 L-Glutamine + 60 L-Glutamate + 1015 ADP + 16 L-Methionine + 44 L-Serine + 47 L-Alanine + 48 L-Aspartate + 60 Glycine + 36 L-Asparagine + 54 L-Arginine + 13 L-Tryptophan + 31 L-Phenylalanine + 37 L-Lysine + 42 L-Tyrosine + 48 L-Threonine + 10 L-Cysteine + 67 L-Leucine + 22 L-Histidine + 49 L-Valine + 34 L-Proline + 38 L-Isoleucine  (cytoplasm)

15117. PAS_chr4_0818 folding into c
   PAS_chr4_0818_peptide -> PAS_chr4_0818_folding  (cytoplasm)

15118. PAS_chr4_0818 Misfolding
   PAS_chr4_0818_folding -> PAS_chr4_0818_misfolding  (cytoplasm)

15119. PAS_chr4_0818 Misfolding
   PAS_chr4_0818_misfolding -> PAS_chr4_0818_subunit  (cytoplasm)

15120. r_PAS_chr4_0818_subunit_degradation
   364 H2O + 364 ATP + PAS_chr4_0818_subunit -> 364 H+ + 364 Phosphate + 10 L-Glutamine + 23 L-Glutamate + 364 ADP + 10 L-Methionine + 16 L-Serine + 10 L-Alanine + 13 L-Aspartate + 18 Glycine + 14 L-Asparagine + 17 L-Arginine + 5 L-Tryptophan + 12 L-Phenylalanine + 21 L-Lysine + 9 L-Tyrosine + 19 L-Threonine + 9 L-Cysteine + 26 L-Leucine + 5 L-Histidine + 14 L-Valine + 9 L-Proline + 21 L-Isoleucine  (cytoplasm)

15121. PAS_chr4_0826 folding into c
   PAS_chr4_0826_peptide -> PAS_chr4_0826_folding  (cytoplasm)

15122. PAS_chr4_0826 Misfolding
   PAS_chr4_0826_folding -> PAS_chr4_0826_misfolding  (cytoplasm)

15123. PAS_chr4_0826 Misfolding
   PAS_chr4_0826_misfolding -> PAS_chr4_0826_subunit  (cytoplasm)

15124. r_PAS_chr4_0826_subunit_degradation
   435 H2O + 435 ATP + PAS_chr4_0826_subunit -> 435 H+ + 435 Phosphate + 10 L-Glutamine + 22 L-Glutamate + 435 ADP + 5 L-Methionine + 24 L-Serine + 19 L-Alanine + 24 L-Aspartate + 14 Glycine + 24 L-Asparagine + 21 L-Arginine + 2 L-Tryptophan + 15 L-Phenylalanine + 21 L-Lysine + 8 L-Tyrosine + 16 L-Threonine + 7 L-Cysteine + 22 L-Leucine + 7 L-Histidine + 30 L-Valine + 19 L-Proline + 26 L-Isoleucine  (cytoplasm)

15125. PAS_chr4_0830 signal peptide recognition
   PAS_chr4_0830_peptide -> PAS_chr4_0830_translocate_1  (cytoplasm)

15126. PAS_chr4_0830 signal peptide recognition
   PAS_chr4_0830_translocate_1 -> PAS_chr4_0830_translocate_2  (cytoplasm)

15127. Biding of PAS_chr4_0830-SRPC-SRC to the translocator SEC61C SRCPC and SRC dissociation
   2 H2O + 2 GTP + PAS_chr4_0830_translocate_2 -> H+ + 2 Phosphate + 2 GDP + PAS_chr4_0830_translocate_3  (cytoplasm)

15128. Biding of PAS_chr4_0830-SRPC-SRC to the translocator SEC61C alternative SRCPC and SRC dissociation
   2 H2O + 2 GTP + PAS_chr4_0830_translocate_2 -> H+ + 2 Phosphate + 2 GDP + PAS_chr4_0830_translocate_3  (cytoplasm)

15129. PAS_chr4_0830_OG_EROG_Pmt2p_Pmt5p_Pmt1p_Pmt6p_Pmt4p_complex ER O-glycosylation
   Dolichyl phosphate D-mannose + PAS_chr4_0830 -> Dolichyl phosphate + PAS_chr4_0830_OG_M1  (endoplasmic reticulum)

15130. PAS_chr4_0830_OG_M1_ERNG_NG_OSTC_complex ER N-glycosylation
   (Glc)3(GlcNAc)2(Man)9(PP-Dol)1 + PAS_chr4_0830_OG_M1 -> Dolichyl phosphate + PAS_chr4_0830_OG_M1_G3M9  (endoplasmic reticulum)

15131. PAS_chr4_0830_OG_M1_ERNG_FLI_NG_Cwh41p_complex ER Glycan trimming I
   H2O + PAS_chr4_0830_OG_M1_G3M9 -> D-Glucose + PAS_chr4_0830_OG_M1_G2M9  (endoplasmic reticulum)

15132. PAS_chr4_0830_OG_M1_ERNG_FLII_NG_Rot2p_complex ER Glycan trimming II
   H2O + PAS_chr4_0830_OG_M1_G2M9 -> D-Glucose + PAS_chr4_0830_OG_M1_G1M9  (endoplasmic reticulum)

15133. PAS_chr4_0830_OG_M1_ERNG_FLIII_NG_Rot2p_complex ER Glycan trimming III
   H2O + PAS_chr4_0830_OG_M1_G1M9 -> D-Glucose + PAS_chr4_0830_OG_M1_M9  (endoplasmic reticulum)

15134. PAS_chr4_0830_OG_M1_ERNG_FLIV_NG_Mns1p_complex ER demanosylation I
   H2O + PAS_chr4_0830_OG_M1_M9 -> D-Mannose + PAS_chr4_0830_OG_M1_M8  (endoplasmic reticulum)

15135. PAS_chr4_0830_OG_M1_M8_COPII_TransM_ERGL1B_sec_Sec12p_Sar1p_Sec23p_Sec24p_Bet1p_Bos1p_complex Pre budding complex forming for soluble proteins
   H2O + GTP + PAS_chr4_0830_OG_M1_M8 -> Phosphate + H+ + GDP + PAS_chr4_0830_OG_M1_M8_COP_coated  (endoplasmic reticulum)

15136. PAS_chr4_0830_OG_M1_M8_COPII_TransM_ERGL1B_sec_Sec12p_Sar1p_Shl23p_Lst1p_Bet1p_Bos1p_complex Pre budding complex forming for soluble proteins
   H2O + GTP + PAS_chr4_0830_OG_M1_M8 -> Phosphate + H+ + GDP + PAS_chr4_0830_OG_M1_M8_COP_coated  (endoplasmic reticulum)

15137. PAS chr4 0830 OG M1 M9 ERAD misfold sec Kar2p complex
   12 ATP + 12 H2O + PAS_chr4_0830_OG_M1_M9 -> 12 ADP + 12 Phosphate + 12 H+ + PAS_chr4_0830_OG_M1_M9_misf  (endoplasmic reticulum)

15138. PAS chr4 0830 OG M1 M9 ERAD2B
   PAS_chr4_0830_OG_M1_M9_misf -> PAS_chr4_0830_OG_M1_M9_misf_G1  (endoplasmic reticulum)

15139. PAS_chr4_0830_OG_M1_M9_ER demanosylation_s_ERAD3A_sec_Mns1p_complex
   H2O + PAS_chr4_0830_OG_M1_M9_misf_G1 -> D-Mannose + PAS_chr4_0830_OG_M1_M9_misf_G2  (endoplasmic reticulum)

15140. PAS_chr4_0830_OG_M1_M9_ERNG_FL_NG_Htm1p_Pdi1P complex ER demanosylation
   H2O + PAS_chr4_0830_OG_M1_M9_misf_G2 -> D-Mannose + PAS_chr4_0830_OG_M1_M9_misf_G3  (endoplasmic reticulum)

15141. PAS chr4 0830 OG M1 M9 GPImisfoldII
   PAS_chr4_0830_OG_M1_M9_misf_G3 -> PAS_chr4_0830_OG_M1_M9_misf_G4  (endoplasmic reticulum)

15142. PAS_chr4_0830_OG_M1_M9_Survaliancecplx formation of misfoled protein_Yos9p_Hrd3p_Hrd1p_Usa1p_Der1p
   PAS_chr4_0830_OG_M1_M9_misf_G4 -> PAS_chr4_0830_OG_M1_M9_misf_G5  (endoplasmic reticulum)

15143. PAS chr4 0830 OG M1 M9 cycle accumulation
   PAS_chr4_0830_OG_M1_M9_misf -> PAS_chr4_0830_OG_M1_M9_misf2  (endoplasmic reticulum)

15144. PAS chr4 0830 OG M1 M9 cycle accumulation sec acc kar2p complex
   120 ATP + 120 H2O + PAS_chr4_0830_OG_M1_M9_misf2 -> 120 ADP + 120 Phosphate + 120 H+ + PAS_chr4_0830_OG_M1_M9_misfolding_acc  (endoplasmic reticulum)

15145. PAS_chr4_0836_Post_translation_PSTA_sec_RAC_complex
   PAS_chr4_0836_peptide -> PAS_chr4_0836_translocate_1  (cytoplasm)

15146. PAS_chr4_0836_Post_translation_PSTA_sec_Ssa1_Ydj1_Snl1_complex
   H2O + ATP + PAS_chr4_0836_translocate_1 -> H+ + Phosphate + ADP + PAS_chr4_0836_translocate_2  (cytoplasm)

15147. PAS_chr4_0836_Post_translation_PSTA_sec_SEC61SEC63C_complex
   PAS_chr4_0836_translocate_2 -> PAS_chr4_0836_translocate_3  (cytoplasm)

15148. PAS_chr4_0840 signal peptide recognition
   PAS_chr4_0840_peptide -> PAS_chr4_0840_translocate_1  (cytoplasm)

15149. PAS_chr4_0840 signal peptide recognition
   PAS_chr4_0840_translocate_1 -> PAS_chr4_0840_translocate_2  (cytoplasm)

15150. Biding of PAS_chr4_0840-SRPC-SRC to the translocator SEC61C SRCPC and SRC dissociation
   2 H2O + 2 GTP + PAS_chr4_0840_translocate_2 -> H+ + 2 Phosphate + 2 GDP + PAS_chr4_0840_translocate_3  (cytoplasm)

15151. Biding of PAS_chr4_0840-SRPC-SRC to the translocator SEC61C alternative SRCPC and SRC dissociation
   2 H2O + 2 GTP + PAS_chr4_0840_translocate_2 -> H+ + 2 Phosphate + 2 GDP + PAS_chr4_0840_translocate_3  (cytoplasm)

15152. PAS_chr4_0842 folding into c
   PAS_chr4_0842_peptide -> PAS_chr4_0842_folding  (cytoplasm)

15153. PAS_chr4_0842 Misfolding
   PAS_chr4_0842_folding -> PAS_chr4_0842_misfolding  (cytoplasm)

15154. PAS_chr4_0842 Misfolding
   PAS_chr4_0842_misfolding -> PAS_chr4_0842_subunit  (cytoplasm)

15155. r_PAS_chr4_0842_subunit_degradation
   416 H2O + 416 ATP + PAS_chr4_0842_subunit -> 416 H+ + 416 Phosphate + 15 L-Glutamine + 26 L-Glutamate + 416 ADP + 4 L-Methionine + 20 L-Serine + 16 L-Alanine + 21 L-Aspartate + 22 Glycine + 18 L-Asparagine + 8 L-Arginine + 5 L-Tryptophan + 17 L-Phenylalanine + 30 L-Lysine + 16 L-Tyrosine + 13 L-Threonine + 4 L-Cysteine + 30 L-Leucine + 10 L-Histidine + 17 L-Valine + 14 L-Proline + 15 L-Isoleucine  (cytoplasm)

15156. PAS_chr4_0847 folding into c
   PAS_chr4_0847_peptide -> PAS_chr4_0847_folding  (cytoplasm)

15157. PAS_chr4_0847 Misfolding
   PAS_chr4_0847_folding -> PAS_chr4_0847_misfolding  (cytoplasm)

15158. PAS_chr4_0847 Misfolding
   PAS_chr4_0847_misfolding -> PAS_chr4_0847_subunit  (cytoplasm)

15159. r_PAS_chr4_0847_subunit_degradation
   531 H2O + 531 ATP + PAS_chr4_0847_subunit -> 531 H+ + 531 Phosphate + 11 L-Glutamine + 44 L-Glutamate + 531 ADP + 5 L-Methionine + 25 L-Serine + 18 L-Alanine + 30 L-Aspartate + 17 Glycine + 22 L-Asparagine + 14 L-Arginine + 10 L-Tryptophan + 24 L-Phenylalanine + 19 L-Lysine + 17 L-Tyrosine + 15 L-Threonine + L-Cysteine + 48 L-Leucine + 12 L-Histidine + 32 L-Valine + 27 L-Proline + 19 L-Isoleucine  (cytoplasm)

15160. PAS_chr4_0865 folding into c
   PAS_chr4_0865_peptide -> PAS_chr4_0865_folding  (cytoplasm)

15161. PAS_chr4_0865 Misfolding
   PAS_chr4_0865_folding -> PAS_chr4_0865_misfolding  (cytoplasm)

15162. PAS_chr4_0865 Misfolding
   PAS_chr4_0865_misfolding -> PAS_chr4_0865_subunit  (cytoplasm)

15163. r_PAS_chr4_0865_subunit_degradation
   617 H2O + 617 ATP + PAS_chr4_0865_subunit -> 617 H+ + 617 Phosphate + 20 L-Glutamine + 33 L-Glutamate + 617 ADP + 8 L-Methionine + 50 L-Serine + 27 L-Alanine + 26 L-Aspartate + 31 Glycine + 22 L-Asparagine + 23 L-Arginine + 8 L-Tryptophan + 22 L-Phenylalanine + 21 L-Lysine + 16 L-Tyrosine + 21 L-Threonine + 10 L-Cysteine + 42 L-Leucine + 14 L-Histidine + 35 L-Valine + 23 L-Proline + 24 L-Isoleucine  (cytoplasm)